Reactions with no subsystem in Saccharomyces cerevisiae S288C (part 65 of 128)
Subsystem of modelSCE_Humantransferin (edkerk/pcSecYeastSpecies), a genome-scale metabolic model of Saccharomyces cerevisiae S288C. It holds 21260 reactions and 874 genes.

- coenzyme A + ATP + Oxalate -> AMP + diphosphate + Oxalyl-CoA in the peroxisome. oxalate:CoA ligase (AMP-forming), encoded by PCS60.
- AMP + diphosphate + Oxalyl-CoA -> coenzyme A + ATP + Oxalate in the peroxisome. oxalate:CoA ligase (AMP-forming), encoded by PCS60.
- NAD + 3-chlorobenzyl alcohol -> H+ + NADH + 3-chlorobenzaldehyde in the cytoplasm. Putative aryl-alcohol dehydrogenase AAD3 (EC 1.1.1.-), encoded by AAD3.
- H+ + NADH + 3-chlorobenzaldehyde -> NAD + 3-chlorobenzyl alcohol in the cytoplasm. Putative aryl-alcohol dehydrogenase AAD3 (EC 1.1.1.-), encoded by AAD3.
- NAD + 3-chlorobenzyl alcohol -> H+ + NADH + 3-chlorobenzaldehyde in the cytoplasm. Putative aryl-alcohol dehydrogenase AAD3 (EC 1.1.1.-), encoded by AAD4.
- H+ + NADH + 3-chlorobenzaldehyde -> NAD + 3-chlorobenzyl alcohol in the cytoplasm. Putative aryl-alcohol dehydrogenase AAD3 (EC 1.1.1.-), encoded by AAD4.
- NAD + 3-chlorobenzyl alcohol -> H+ + NADH + 3-chlorobenzaldehyde in the cytoplasm. Putative aryl-alcohol dehydrogenase AAD3 (EC 1.1.1.-), encoded by AAD10.
- H+ + NADH + 3-chlorobenzaldehyde -> NAD + 3-chlorobenzyl alcohol in the cytoplasm. Putative aryl-alcohol dehydrogenase AAD3 (EC 1.1.1.-), encoded by AAD10.
- NAD + 3-chlorobenzyl alcohol -> H+ + NADH + 3-chlorobenzaldehyde in the cytoplasm. Putative aryl-alcohol dehydrogenase AAD3 (EC 1.1.1.-), encoded by AAD14.
- H+ + NADH + 3-chlorobenzaldehyde -> NAD + 3-chlorobenzyl alcohol in the cytoplasm. Putative aryl-alcohol dehydrogenase AAD3 (EC 1.1.1.-), encoded by AAD14.
- NAD + 3-chlorobenzyl alcohol -> H+ + NADH + 3-chlorobenzaldehyde in the cytoplasm. Putative aryl-alcohol dehydrogenase AAD3 (EC 1.1.1.-), encoded by AAD15.
- H+ + NADH + 3-chlorobenzaldehyde -> NAD + 3-chlorobenzyl alcohol in the cytoplasm. Putative aryl-alcohol dehydrogenase AAD3 (EC 1.1.1.-), encoded by AAD15.
- NAD + 3-chlorobenzyl alcohol -> H+ + NADH + 3-chlorobenzaldehyde in the cytoplasm. Putative aryl-alcohol dehydrogenase AAD3 (EC 1.1.1.-), encoded by YPL088W.
- H+ + NADH + 3-chlorobenzaldehyde -> NAD + 3-chlorobenzyl alcohol in the cytoplasm. Putative aryl-alcohol dehydrogenase AAD3 (EC 1.1.1.-), encoded by YPL088W.
- NAD + 3-hydroxybenzyl alcohol -> H+ + NADH + 3-hydroxybenzaldehyde in the cytoplasm. Putative aryl-alcohol dehydrogenase AAD3 (EC 1.1.1.-), encoded by AAD3.
- H+ + NADH + 3-hydroxybenzaldehyde -> NAD + 3-hydroxybenzyl alcohol in the cytoplasm. Putative aryl-alcohol dehydrogenase AAD3 (EC 1.1.1.-), encoded by AAD3.
- NAD + 3-hydroxybenzyl alcohol -> H+ + NADH + 3-hydroxybenzaldehyde in the cytoplasm. Putative aryl-alcohol dehydrogenase AAD3 (EC 1.1.1.-), encoded by AAD4.
- H+ + NADH + 3-hydroxybenzaldehyde -> NAD + 3-hydroxybenzyl alcohol in the cytoplasm. Putative aryl-alcohol dehydrogenase AAD3 (EC 1.1.1.-), encoded by AAD4.
- NAD + 3-hydroxybenzyl alcohol -> H+ + NADH + 3-hydroxybenzaldehyde in the cytoplasm. Putative aryl-alcohol dehydrogenase AAD3 (EC 1.1.1.-), encoded by AAD10.
- H+ + NADH + 3-hydroxybenzaldehyde -> NAD + 3-hydroxybenzyl alcohol in the cytoplasm. Putative aryl-alcohol dehydrogenase AAD3 (EC 1.1.1.-), encoded by AAD10.
- NAD + 3-hydroxybenzyl alcohol -> H+ + NADH + 3-hydroxybenzaldehyde in the cytoplasm. Putative aryl-alcohol dehydrogenase AAD3 (EC 1.1.1.-), encoded by AAD14.
- H+ + NADH + 3-hydroxybenzaldehyde -> NAD + 3-hydroxybenzyl alcohol in the cytoplasm. Putative aryl-alcohol dehydrogenase AAD3 (EC 1.1.1.-), encoded by AAD14.
- NAD + 3-hydroxybenzyl alcohol -> H+ + NADH + 3-hydroxybenzaldehyde in the cytoplasm. Putative aryl-alcohol dehydrogenase AAD3 (EC 1.1.1.-), encoded by AAD15.
- H+ + NADH + 3-hydroxybenzaldehyde -> NAD + 3-hydroxybenzyl alcohol in the cytoplasm. Putative aryl-alcohol dehydrogenase AAD3 (EC 1.1.1.-), encoded by AAD15.
- NAD + 3-hydroxybenzyl alcohol -> H+ + NADH + 3-hydroxybenzaldehyde in the cytoplasm. Putative aryl-alcohol dehydrogenase AAD3 (EC 1.1.1.-), encoded by YPL088W.
- H+ + NADH + 3-hydroxybenzaldehyde -> NAD + 3-hydroxybenzyl alcohol in the cytoplasm. Putative aryl-alcohol dehydrogenase AAD3 (EC 1.1.1.-), encoded by YPL088W.
- NAD + 3-methylbenzyl alcohol -> H+ + NADH + 3-methylbenzaldehyde in the cytoplasm. Putative aryl-alcohol dehydrogenase AAD3 (EC 1.1.1.-), encoded by AAD3.
- H+ + NADH + 3-methylbenzaldehyde -> NAD + 3-methylbenzyl alcohol in the cytoplasm. Putative aryl-alcohol dehydrogenase AAD3 (EC 1.1.1.-), encoded by AAD3.
- NAD + 3-methylbenzyl alcohol -> H+ + NADH + 3-methylbenzaldehyde in the cytoplasm. Putative aryl-alcohol dehydrogenase AAD3 (EC 1.1.1.-), encoded by AAD4.
- H+ + NADH + 3-methylbenzaldehyde -> NAD + 3-methylbenzyl alcohol in the cytoplasm. Putative aryl-alcohol dehydrogenase AAD3 (EC 1.1.1.-), encoded by AAD4.
- NAD + 3-methylbenzyl alcohol -> H+ + NADH + 3-methylbenzaldehyde in the cytoplasm. Putative aryl-alcohol dehydrogenase AAD3 (EC 1.1.1.-), encoded by AAD10.
- H+ + NADH + 3-methylbenzaldehyde -> NAD + 3-methylbenzyl alcohol in the cytoplasm. Putative aryl-alcohol dehydrogenase AAD3 (EC 1.1.1.-), encoded by AAD10.
- NAD + 3-methylbenzyl alcohol -> H+ + NADH + 3-methylbenzaldehyde in the cytoplasm. Putative aryl-alcohol dehydrogenase AAD3 (EC 1.1.1.-), encoded by AAD14.
- H+ + NADH + 3-methylbenzaldehyde -> NAD + 3-methylbenzyl alcohol in the cytoplasm. Putative aryl-alcohol dehydrogenase AAD3 (EC 1.1.1.-), encoded by AAD14.
- NAD + 3-methylbenzyl alcohol -> H+ + NADH + 3-methylbenzaldehyde in the cytoplasm. Putative aryl-alcohol dehydrogenase AAD3 (EC 1.1.1.-), encoded by AAD15.
- H+ + NADH + 3-methylbenzaldehyde -> NAD + 3-methylbenzyl alcohol in the cytoplasm. Putative aryl-alcohol dehydrogenase AAD3 (EC 1.1.1.-), encoded by AAD15.
- NAD + 3-methylbenzyl alcohol -> H+ + NADH + 3-methylbenzaldehyde in the cytoplasm. Putative aryl-alcohol dehydrogenase AAD3 (EC 1.1.1.-), encoded by YPL088W.
- H+ + NADH + 3-methylbenzaldehyde -> NAD + 3-methylbenzyl alcohol in the cytoplasm. Putative aryl-alcohol dehydrogenase AAD3 (EC 1.1.1.-), encoded by YPL088W.
- NAD + 4-isopropylbenzyl alcohol -> H+ + NADH + p-cumic aldehyde in the cytoplasm. Putative aryl-alcohol dehydrogenase AAD3 (EC 1.1.1.-), encoded by AAD3.
- H+ + NADH + p-cumic aldehyde -> NAD + 4-isopropylbenzyl alcohol in the cytoplasm. Putative aryl-alcohol dehydrogenase AAD3 (EC 1.1.1.-), encoded by AAD3.
- NAD + 4-isopropylbenzyl alcohol -> H+ + NADH + p-cumic aldehyde in the cytoplasm. Putative aryl-alcohol dehydrogenase AAD3 (EC 1.1.1.-), encoded by AAD4.
- H+ + NADH + p-cumic aldehyde -> NAD + 4-isopropylbenzyl alcohol in the cytoplasm. Putative aryl-alcohol dehydrogenase AAD3 (EC 1.1.1.-), encoded by AAD4.
- NAD + 4-isopropylbenzyl alcohol -> H+ + NADH + p-cumic aldehyde in the cytoplasm. Putative aryl-alcohol dehydrogenase AAD3 (EC 1.1.1.-), encoded by AAD10.
- H+ + NADH + p-cumic aldehyde -> NAD + 4-isopropylbenzyl alcohol in the cytoplasm. Putative aryl-alcohol dehydrogenase AAD3 (EC 1.1.1.-), encoded by AAD10.
- NAD + 4-isopropylbenzyl alcohol -> H+ + NADH + p-cumic aldehyde in the cytoplasm. Putative aryl-alcohol dehydrogenase AAD3 (EC 1.1.1.-), encoded by AAD14.
- H+ + NADH + p-cumic aldehyde -> NAD + 4-isopropylbenzyl alcohol in the cytoplasm. Putative aryl-alcohol dehydrogenase AAD3 (EC 1.1.1.-), encoded by AAD14.
- NAD + 4-isopropylbenzyl alcohol -> H+ + NADH + p-cumic aldehyde in the cytoplasm. Putative aryl-alcohol dehydrogenase AAD3 (EC 1.1.1.-), encoded by AAD15.
- H+ + NADH + p-cumic aldehyde -> NAD + 4-isopropylbenzyl alcohol in the cytoplasm. Putative aryl-alcohol dehydrogenase AAD3 (EC 1.1.1.-), encoded by AAD15.
- NAD + 4-isopropylbenzyl alcohol -> H+ + NADH + p-cumic aldehyde in the cytoplasm. Putative aryl-alcohol dehydrogenase AAD3 (EC 1.1.1.-), encoded by YPL088W.
- H+ + NADH + p-cumic aldehyde -> NAD + 4-isopropylbenzyl alcohol in the cytoplasm. Putative aryl-alcohol dehydrogenase AAD3 (EC 1.1.1.-), encoded by YPL088W.
- NAD + 4-methylbenzyl alcohol -> H+ + NADH + 4-methylbenzaldehyde in the cytoplasm. Putative aryl-alcohol dehydrogenase AAD3 (EC 1.1.1.-), encoded by AAD3.
- H+ + NADH + 4-methylbenzaldehyde -> NAD + 4-methylbenzyl alcohol in the cytoplasm. Putative aryl-alcohol dehydrogenase AAD3 (EC 1.1.1.-), encoded by AAD3.
- NAD + 4-methylbenzyl alcohol -> H+ + NADH + 4-methylbenzaldehyde in the cytoplasm. Putative aryl-alcohol dehydrogenase AAD3 (EC 1.1.1.-), encoded by AAD4.
- H+ + NADH + 4-methylbenzaldehyde -> NAD + 4-methylbenzyl alcohol in the cytoplasm. Putative aryl-alcohol dehydrogenase AAD3 (EC 1.1.1.-), encoded by AAD4.
- NAD + 4-methylbenzyl alcohol -> H+ + NADH + 4-methylbenzaldehyde in the cytoplasm. Putative aryl-alcohol dehydrogenase AAD3 (EC 1.1.1.-), encoded by AAD10.
- H+ + NADH + 4-methylbenzaldehyde -> NAD + 4-methylbenzyl alcohol in the cytoplasm. Putative aryl-alcohol dehydrogenase AAD3 (EC 1.1.1.-), encoded by AAD10.
- NAD + 4-methylbenzyl alcohol -> H+ + NADH + 4-methylbenzaldehyde in the cytoplasm. Putative aryl-alcohol dehydrogenase AAD3 (EC 1.1.1.-), encoded by AAD14.
- H+ + NADH + 4-methylbenzaldehyde -> NAD + 4-methylbenzyl alcohol in the cytoplasm. Putative aryl-alcohol dehydrogenase AAD3 (EC 1.1.1.-), encoded by AAD14.
- NAD + 4-methylbenzyl alcohol -> H+ + NADH + 4-methylbenzaldehyde in the cytoplasm. Putative aryl-alcohol dehydrogenase AAD3 (EC 1.1.1.-), encoded by AAD15.
- H+ + NADH + 4-methylbenzaldehyde -> NAD + 4-methylbenzyl alcohol in the cytoplasm. Putative aryl-alcohol dehydrogenase AAD3 (EC 1.1.1.-), encoded by AAD15.
- NAD + 4-methylbenzyl alcohol -> H+ + NADH + 4-methylbenzaldehyde in the cytoplasm. Putative aryl-alcohol dehydrogenase AAD3 (EC 1.1.1.-), encoded by YPL088W.
- H+ + NADH + 4-methylbenzaldehyde -> NAD + 4-methylbenzyl alcohol in the cytoplasm. Putative aryl-alcohol dehydrogenase AAD3 (EC 1.1.1.-), encoded by YPL088W.
- NAD + benzyl alcohol -> H+ + NADH + benzaldehyde in the cytoplasm. Benzyl alcohol:NAD+ oxidoreductase, encoded by AAD3.
- H+ + NADH + benzaldehyde -> NAD + benzyl alcohol in the cytoplasm. Benzyl alcohol:NAD+ oxidoreductase, encoded by AAD3.
- NAD + benzyl alcohol -> H+ + NADH + benzaldehyde in the cytoplasm. Benzyl alcohol:NAD+ oxidoreductase, encoded by AAD4.
- H+ + NADH + benzaldehyde -> NAD + benzyl alcohol in the cytoplasm. Benzyl alcohol:NAD+ oxidoreductase, encoded by AAD4.
- NAD + benzyl alcohol -> H+ + NADH + benzaldehyde in the cytoplasm. Benzyl alcohol:NAD+ oxidoreductase, encoded by AAD10.
- H+ + NADH + benzaldehyde -> NAD + benzyl alcohol in the cytoplasm. Benzyl alcohol:NAD+ oxidoreductase, encoded by AAD10.
- NAD + benzyl alcohol -> H+ + NADH + benzaldehyde in the cytoplasm. Benzyl alcohol:NAD+ oxidoreductase, encoded by AAD14.
- H+ + NADH + benzaldehyde -> NAD + benzyl alcohol in the cytoplasm. Benzyl alcohol:NAD+ oxidoreductase, encoded by AAD14.
- NAD + benzyl alcohol -> H+ + NADH + benzaldehyde in the cytoplasm. Benzyl alcohol:NAD+ oxidoreductase, encoded by AAD15.
- H+ + NADH + benzaldehyde -> NAD + benzyl alcohol in the cytoplasm. Benzyl alcohol:NAD+ oxidoreductase, encoded by AAD15.
- NAD + benzyl alcohol -> H+ + NADH + benzaldehyde in the cytoplasm. Benzyl alcohol:NAD+ oxidoreductase, encoded by YPL088W.
- H+ + NADH + benzaldehyde -> NAD + benzyl alcohol in the cytoplasm. Benzyl alcohol:NAD+ oxidoreductase, encoded by YPL088W.
- 4a-Hydroxytetrahydrobiopterin -> H2O + Dihydrobiopterin in the mitochondrion. 4a-hydroxytetrahydrobiopterin hydro-lyase, encoded by MCO14.
- H2O + Dihydrobiopterin -> 4a-Hydroxytetrahydrobiopterin in the mitochondrion. 4a-hydroxytetrahydrobiopterin hydro-lyase, encoded by MCO14.
- H2O + 2-deoxy-D-glucose 6-phosphate -> phosphate + 2-deoxy-D-glucose in the cytoplasm. 2-Deoxy-D-glucose 6-phosphate phosphohydrolase, encoded by DOG2.
- phosphate + 2-deoxy-D-glucose -> H2O + 2-deoxy-D-glucose 6-phosphate in the cytoplasm. 2-Deoxy-D-glucose 6-phosphate phosphohydrolase, encoded by DOG2.
- H2O + 2-deoxy-D-glucose 6-phosphate -> phosphate + 2-deoxy-D-glucose in the cytoplasm. 2-Deoxy-D-glucose 6-phosphate phosphohydrolase, encoded by DOG1.
- phosphate + 2-deoxy-D-glucose -> H2O + 2-deoxy-D-glucose 6-phosphate in the cytoplasm. 2-Deoxy-D-glucose 6-phosphate phosphohydrolase, encoded by DOG1.
- S-adenosyl-L-methionine + L-lysine-[histone] -> H+ + S-adenosyl-L-homocysteine + N6-methyl-L-lysine-[histone] in the nucleus. S-Adenosyl-L-methionine:histone-L-lysine N6-methyltransferase, encoded by SET1.
- H+ + S-adenosyl-L-homocysteine + N6-methyl-L-lysine-[histone] -> S-adenosyl-L-methionine + L-lysine-[histone] in the nucleus. S-Adenosyl-L-methionine:histone-L-lysine N6-methyltransferase, encoded by SET1.
- S-adenosyl-L-methionine + L-lysine-[histone] -> H+ + S-adenosyl-L-homocysteine + N6-methyl-L-lysine-[histone] in the nucleus. S-Adenosyl-L-methionine:histone-L-lysine N6-methyltransferase, encoded by DOT1.
- H+ + S-adenosyl-L-homocysteine + N6-methyl-L-lysine-[histone] -> S-adenosyl-L-methionine + L-lysine-[histone] in the nucleus. S-Adenosyl-L-methionine:histone-L-lysine N6-methyltransferase, encoded by DOT1.
- S-adenosyl-L-methionine + L-lysine-[histone] -> H+ + S-adenosyl-L-homocysteine + N6-methyl-L-lysine-[histone] in the nucleus. S-Adenosyl-L-methionine:histone-L-lysine N6-methyltransferase, encoded by SET2.
- H+ + S-adenosyl-L-homocysteine + N6-methyl-L-lysine-[histone] -> S-adenosyl-L-methionine + L-lysine-[histone] in the nucleus. S-Adenosyl-L-methionine:histone-L-lysine N6-methyltransferase, encoded by SET2.
- NADH + 2 Ferricytochrome b5 -> H+ + NAD + 2 Ferrocytochrome b5 in the endoplasmic reticulum. NADH:ferricytochrome-b5 oxidoreductase, encoded by CBR1.
- H+ + NAD + 2 Ferrocytochrome b5 -> NADH + 2 Ferricytochrome b5 in the endoplasmic reticulum. NADH:ferricytochrome-b5 oxidoreductase, encoded by CBR1.
- NADH + 2 Ferricytochrome b5 -> H+ + NAD + 2 Ferrocytochrome b5 in the endoplasmic reticulum. NADH:ferricytochrome-b5 oxidoreductase, encoded by PGA3.
- H+ + NAD + 2 Ferrocytochrome b5 -> NADH + 2 Ferricytochrome b5 in the endoplasmic reticulum. NADH:ferricytochrome-b5 oxidoreductase, encoded by PGA3.
- NADH + 2 Ferricytochrome b5 -> H+ + NAD + 2 Ferrocytochrome b5 in the mitochondrion. NADH-cytochrome b5 reductase 1 (EC 1.6.2.2) (Microsomal cytochrome b reductase) (P35), encoded by CBR1.
- H+ + NAD + 2 Ferrocytochrome b5 -> NADH + 2 Ferricytochrome b5 in the mitochondrion. NADH-cytochrome b5 reductase 1 (EC 1.6.2.2) (Microsomal cytochrome b reductase) (P35), encoded by CBR1.
- NADH + 2 Ferricytochrome b5 -> H+ + NAD + 2 Ferrocytochrome b5 in the mitochondrion. NADH-cytochrome b5 reductase 1 (EC 1.6.2.2) (Microsomal cytochrome b reductase) (P35), encoded by MCR1.
- H+ + NAD + 2 Ferrocytochrome b5 -> NADH + 2 Ferricytochrome b5 in the mitochondrion. NADH-cytochrome b5 reductase 1 (EC 1.6.2.2) (Microsomal cytochrome b reductase) (P35), encoded by MCR1.
- NADH + 2 Ferricytochrome b5 -> H+ + NAD + 2 Ferrocytochrome b5 in the mitochondrion. NADH-cytochrome b5 reductase 1 (EC 1.6.2.2) (Microsomal cytochrome b reductase) (P35), encoded by PGA3.
- H+ + NAD + 2 Ferrocytochrome b5 -> NADH + 2 Ferricytochrome b5 in the mitochondrion. NADH-cytochrome b5 reductase 1 (EC 1.6.2.2) (Microsomal cytochrome b reductase) (P35), encoded by PGA3.
- RX + glutathione -> HX + R-S-glutathione in the endoplasmic reticulum. Glutathione S-transferase 1 (EC 2.5.1.18) (GST-I), encoded by GTT1.
- HX + R-S-glutathione -> RX + glutathione in the endoplasmic reticulum. Glutathione S-transferase 1 (EC 2.5.1.18) (GST-I), encoded by GTT1.
- RX + glutathione -> HX + R-S-glutathione in the peroxisome. Glutathione S-transferase omega-like 2 (EC 2.5.1.18) (Extracellular mutant protein 4) (Glutathione-dependent dehydroascorbate reductase) (EC 1.8.5.1), encoded by GTO1.
- HX + R-S-glutathione -> RX + glutathione in the peroxisome. Glutathione S-transferase omega-like 2 (EC 2.5.1.18) (Extracellular mutant protein 4) (Glutathione-dependent dehydroascorbate reductase) (EC 1.8.5.1), encoded by GTO1.
- 2 glutathione + dehydroascorbate -> glutathione disulfide + ascorbate in the peroxisome. Glutathione S-transferase omega-like 2 (EC 2.5.1.18) (Extracellular mutant protein 4) (Glutathione-dependent dehydroascorbate reductase) (EC 1.8.5.1), encoded by GTO1.
- glutathione disulfide + ascorbate -> 2 glutathione + dehydroascorbate in the peroxisome. Glutathione S-transferase omega-like 2 (EC 2.5.1.18) (Extracellular mutant protein 4) (Glutathione-dependent dehydroascorbate reductase) (EC 1.8.5.1), encoded by GTO1.
- 4 H+ + oxygen + 4 iron(2+) -> 2 H2O + 4 iron(3+) in the mitochondrion. Fe(II):oxygen oxidoreductase; Fe2+:oxygen oxidoreductase, encoded by YFH1.
- 2 H2O + 4 iron(3+) -> 4 H+ + oxygen + 4 iron(2+) in the mitochondrion. Fe(II):oxygen oxidoreductase; Fe2+:oxygen oxidoreductase, encoded by YFH1.
- H2O + 4-nitrophenyl phosphate -> H+ + phosphate + 4-nitrophenol in the cytoplasm. 4-nitrophenyl phosphate phosphohydrolase, encoded by PHO13.
- H+ + phosphate + 4-nitrophenol -> H2O + 4-nitrophenyl phosphate in the cytoplasm. 4-nitrophenyl phosphate phosphohydrolase, encoded by PHO13.
- H2O + 3-hydroxy-2-methylpropanoyl-CoA -> H+ + coenzyme A + 3-hydroxy-2-methylpropanoate in the mitochondrion. 3-Hydroxy-2-methylpropanoyl-CoA hydrolase, encoded by EHD3.
- H+ + coenzyme A + 3-hydroxy-2-methylpropanoate -> H2O + 3-hydroxy-2-methylpropanoyl-CoA in the mitochondrion. 3-Hydroxy-2-methylpropanoyl-CoA hydrolase, encoded by EHD3.
- H2O + Monocarboxylic acid amide -> ammonium + Carboxylate in the cytoplasm. Monocarboxylic acid amide amidohydrolase, encoded by AMD2.
- ammonium + Carboxylate -> H2O + Monocarboxylic acid amide in the cytoplasm. Monocarboxylic acid amide amidohydrolase, encoded by AMD2.
- ammonium + Acrylic acid -> H2O + Acrylamide in the cytoplasm. Probable amidase (EC 3.5.1.4), encoded by AMD2.
- H2O + Acrylamide -> ammonium + Acrylic acid in the cytoplasm. Probable amidase (EC 3.5.1.4), encoded by AMD2.
- H2O + Benzamide -> ammonium + Benzoate in the cytoplasm. Acylamide aminohydrolase, encoded by AMD2.
- ammonium + Benzoate -> H2O + Benzamide in the cytoplasm. Acylamide aminohydrolase, encoded by AMD2.
- CTP + phosphatidate -> H+ + diphosphate + CDP-diacylglycerol in the mitochondrion. CTP:phosphatidate cytidyltransferase, encoded by TAM41.
- H+ + diphosphate + CDP-diacylglycerol -> CTP + phosphatidate in the mitochondrion. CTP:phosphatidate cytidyltransferase, encoded by TAM41.
- H2O + 2'-deoxyribonucleoside 5'-triphosphate -> H+ + diphosphate + 2'-deoxyribonucleoside 5'-phosphate in the cytoplasm. Inosine triphosphate pyrophosphatase (ITPase) (Inosine triphosphatase) (EC 3.6.1.9) (Hydroxylaminopurine sensitivity protein 1) (Non-canonical purine NTP pyrophosphatase) (Non-standard purine NTP pyrophosphatase) (Nucleoside-triphosphate diphosphatase) (Nucleoside-triphosphate pyrophosphatase) (NTPase), encoded by HAM1.
- H+ + diphosphate + 2'-deoxyribonucleoside 5'-phosphate -> H2O + 2'-deoxyribonucleoside 5'-triphosphate in the cytoplasm. Inosine triphosphate pyrophosphatase (ITPase) (Inosine triphosphatase) (EC 3.6.1.9) (Hydroxylaminopurine sensitivity protein 1) (Non-canonical purine NTP pyrophosphatase) (Non-standard purine NTP pyrophosphatase) (Nucleoside-triphosphate diphosphatase) (Nucleoside-triphosphate pyrophosphatase) (NTPase), encoded by HAM1.
- Acyl-CoA + 1-acyl-sn-glycerol 3-phosphate -> coenzyme A + 1,2-diacyl-sn-glycerol 3-phosphate in the endoplasmic reticulum. acyl-CoA:sn-glycerol-3-phosphate 1-O-acyltransferase, encoded by ICT1.
- coenzyme A + 1,2-diacyl-sn-glycerol 3-phosphate -> Acyl-CoA + 1-acyl-sn-glycerol 3-phosphate in the endoplasmic reticulum. acyl-CoA:sn-glycerol-3-phosphate 1-O-acyltransferase, encoded by ICT1.
- Acyl-CoA + 1-acyl-sn-glycerol 3-phosphate -> coenzyme A + 1,2-diacyl-sn-glycerol 3-phosphate in the endoplasmic reticulum. acyl-CoA:sn-glycerol-3-phosphate 1-O-acyltransferase, encoded by LOA1.
- coenzyme A + 1,2-diacyl-sn-glycerol 3-phosphate -> Acyl-CoA + 1-acyl-sn-glycerol 3-phosphate in the endoplasmic reticulum. acyl-CoA:sn-glycerol-3-phosphate 1-O-acyltransferase, encoded by LOA1.
- H+ + H2O + 8-oxo-dGTP -> diphosphate + 8-oxo-dGMP in the peroxisome. 8-oxo-dGTP diphosphohydrolase, encoded by PCD1.
- diphosphate + 8-oxo-dGMP -> H+ + H2O + 8-oxo-dGTP in the peroxisome. 8-oxo-dGTP diphosphohydrolase, encoded by PCD1.
- NAD + H2O + 2-Propynal -> 2 H+ + NADH + Propynoate in the cytoplasm. 2-Propyn-1-al:NAD+ oxidoreductase, encoded by HFD1.
- 2 H+ + NADH + Propynoate -> NAD + H2O + 2-Propynal in the cytoplasm. 2-Propyn-1-al:NAD+ oxidoreductase, encoded by HFD1.
- NAD + 2 H2O + D-Glucuronolactone -> 3 H+ + NADH + D-Glucarate in the cytoplasm. D-Glucuronolactone:NAD+ oxidoreductase, encoded by HFD1.
- 3 H+ + NADH + D-Glucarate -> NAD + 2 H2O + D-Glucuronolactone in the cytoplasm. D-Glucuronolactone:NAD+ oxidoreductase, encoded by HFD1.
- NAD + H2O + 4-Trimethylammoniobutanal -> H+ + NADH + 4-Trimethylammoniobutanoate in the cytoplasm. 4-Trimethylammoniobutanal:NAD+ 1-oxidoreductase; 4-Trimethylammoniobutanal:NAD+ oxidoreductase, encoded by HFD1.
- H+ + NADH + 4-Trimethylammoniobutanoate -> NAD + H2O + 4-Trimethylammoniobutanal in the cytoplasm. 4-Trimethylammoniobutanal:NAD+ 1-oxidoreductase; 4-Trimethylammoniobutanal:NAD+ oxidoreductase, encoded by HFD1.
- NAD + H2O + (S)-Methylmalonate semialdehyde -> 2 H+ + NADH + Methylmalonate in the cytoplasm. (S)-Methylmalonate semialdehyde:NAD+ oxidoreductase, encoded by HFD1.
- 2 H+ + NADH + Methylmalonate -> NAD + H2O + (S)-Methylmalonate semialdehyde in the cytoplasm. (S)-Methylmalonate semialdehyde:NAD+ oxidoreductase, encoded by HFD1.
- NAD + H2O + Imidazole-4-acetaldehyde -> H+ + NADH + Imidazole-4-acetate in the cytoplasm. Imidazole acetaldehyde:NAD+ oxidoreductase, encoded by HFD1.
- H+ + NADH + Imidazole-4-acetate -> NAD + H2O + Imidazole-4-acetaldehyde in the cytoplasm. Imidazole acetaldehyde:NAD+ oxidoreductase, encoded by HFD1.
- NAD + H2O + 3alpha,7alpha-Dihydroxy-5beta-cholestan-26-al -> 2 H+ + NADH + 3alpha,7alpha-Dihydroxy-5beta-cholestanate in the cytoplasm. 3alpha,7alpha-Dihydroxy-5beta-cholestan-26-al:NAD+ oxidoreductase, encoded by HFD1.
- 2 H+ + NADH + 3alpha,7alpha-Dihydroxy-5beta-cholestanate -> NAD + H2O + 3alpha,7alpha-Dihydroxy-5beta-cholestan-26-al in the cytoplasm. 3alpha,7alpha-Dihydroxy-5beta-cholestan-26-al:NAD+ oxidoreductase, encoded by HFD1.
- NAD + H2O + 5-Hydroxyindoleacetaldehyde -> H+ + NADH + 5-Hydroxyindoleacetate in the cytoplasm. 5-Hydroxyindoleacetaldehyde:NAD+ oxidoreductase, encoded by HFD1.
- H+ + NADH + 5-Hydroxyindoleacetate -> NAD + H2O + 5-Hydroxyindoleacetaldehyde in the cytoplasm. 5-Hydroxyindoleacetaldehyde:NAD+ oxidoreductase, encoded by HFD1.
- NAD + H2O + N4-Acetylaminobutanal -> 2 H+ + NADH + 4-Acetamidobutanoate in the cytoplasm. N4-Acetylaminobutanal:NAD+ oxidoreductase, encoded by HFD1.
- 2 H+ + NADH + 4-Acetamidobutanoate -> NAD + H2O + N4-Acetylaminobutanal in the cytoplasm. N4-Acetylaminobutanal:NAD+ oxidoreductase, encoded by HFD1.
- H2O + trans-3-Chloroallyl aldehyde -> 2 H+ + trans-3-Chloroacrylic acid in the cytoplasm. Fatty aldehyde dehydrogenase HFD1 (EC 1.2.1.3), encoded by HFD1.
- 2 H+ + trans-3-Chloroacrylic acid -> H2O + trans-3-Chloroallyl aldehyde in the cytoplasm. Fatty aldehyde dehydrogenase HFD1 (EC 1.2.1.3), encoded by HFD1.
- H2O + cis-3-Chloroallyl aldehyde -> 2 H+ + cis-3-Chloroacrylic acid in the cytoplasm. Fatty aldehyde dehydrogenase HFD1 (EC 1.2.1.3), encoded by HFD1.
- 2 H+ + cis-3-Chloroacrylic acid -> H2O + cis-3-Chloroallyl aldehyde in the cytoplasm. Fatty aldehyde dehydrogenase HFD1 (EC 1.2.1.3), encoded by HFD1.
- NAD + H2O + Chloroacetaldehyde -> H+ + NADH + Chloroacetic acid in the cytoplasm. Chloroacetaldehyde:NAD+ oxidoreductase, encoded by HFD1.
- H+ + NADH + Chloroacetic acid -> NAD + H2O + Chloroacetaldehyde in the cytoplasm. Chloroacetaldehyde:NAD+ oxidoreductase, encoded by HFD1.
- NAD + H2O + Perillyl aldehyde -> H+ + NADH + Perillic acid in the cytoplasm. Aldehyde:NAD+ oxidoreductase, encoded by HFD1.
- H+ + NADH + Perillic acid -> NAD + H2O + Perillyl aldehyde in the cytoplasm. Aldehyde:NAD+ oxidoreductase, encoded by HFD1.
- NAD + H2O + 2-trans,6-trans-Farnesal -> H+ + NADH + Farnesoic acid in the cytoplasm. farnesal:NAD+ oxidoreductase, encoded by HFD1.
- H+ + NADH + Farnesoic acid -> NAD + H2O + 2-trans,6-trans-Farnesal in the cytoplasm. farnesal:NAD+ oxidoreductase, encoded by HFD1.
- hydrogen cyanide + thiosulfate -> H+ + sulphite + thiocyanate in the mitochondrion. thiosulfate:cyanide sulfurtranserase, encoded by TUM1.
- H+ + sulphite + thiocyanate -> hydrogen cyanide + thiosulfate in the mitochondrion. thiosulfate:cyanide sulfurtranserase, encoded by TUM1.
- hydrogen cyanide + thiosulfate -> H+ + sulphite + thiocyanate in the mitochondrion. thiosulfate:cyanide sulfurtranserase, encoded by RDL1.
- H+ + sulphite + thiocyanate -> hydrogen cyanide + thiosulfate in the mitochondrion. thiosulfate:cyanide sulfurtranserase, encoded by RDL1.
- hydrogen cyanide + thiosulfate -> H+ + sulphite + thiocyanate in the mitochondrion. thiosulfate:cyanide sulfurtranserase, encoded by RDL2.
- H+ + sulphite + thiocyanate -> hydrogen cyanide + thiosulfate in the mitochondrion. thiosulfate:cyanide sulfurtranserase, encoded by RDL2.
- H2O + trans-2,cis-9-octadecadienoyl-CoA -> H+ + coenzyme A + (9Z,12Z)-octadecadienoate in the cytoplasm. palmitoyl-CoA hydrolase, no gene assigned.
- coenzyme A + ATP + (9Z,12Z)-octadecadienoate -> AMP + diphosphate + trans-2,cis-9-octadecadienoyl-CoA in the cytoplasm. long-chain-fatty-acid---CoA ligase, no gene assigned.
- YIL020C_folding -> r_0007_complex in the cytoplasm. r_0007_complex_formation, no gene assigned.
- YEL038W_folding + YMR009W_folding -> r_0013_complex in the cytoplasm. r_0013_complex_formation, no gene assigned.
- YOL066C_folding -> r_0014_complex in the cytoplasm. r_0014_complex_formation, no gene assigned.
- 2 YBR153W_folding -> r_0015_complex in the cytoplasm. r_0015_complex_formation, no gene assigned.
- YGL202W_folding -> r_0018_2_fwd_complex in the cytoplasm. r_0018_2_fwd_complex_formation, no gene assigned.
- YGL202W_folding -> r_0018_2_rvs_complex in the cytoplasm. r_0018_2_rvs_complex_formation, no gene assigned.
- 2 YJL060W_folding -> r_0018_3_fwd_complex in the cytoplasm. r_0018_3_fwd_complex_formation, no gene assigned.
- 2 YJL060W_folding -> r_0018_3_rvs_complex in the cytoplasm. r_0018_3_rvs_complex_formation, no gene assigned.
- YHR063C_folding -> r_0019_complex in the cytoplasm. r_0019_complex_formation, no gene assigned.
- YGL009C_folding -> r_0023_fwd_complex in the cytoplasm. r_0023_fwd_complex_formation, no gene assigned.
- YGL009C_folding -> r_0023_rvs_complex in the cytoplasm. r_0023_rvs_complex_formation, no gene assigned.
- YNL104C_folding -> r_0024_1_complex in the cytoplasm. r_0024_1_complex_formation, no gene assigned.
- YNL104C_folding -> r_0025_complex in the cytoplasm. r_0025_complex_formation, no gene assigned.
- YJR148W_folding -> r_0026_2_complex in the cytoplasm. r_0026_2_complex_formation, no gene assigned.
- YGL202W_folding -> r_0026_3_complex in the cytoplasm. r_0026_3_complex_formation, no gene assigned.
- YHR137W_folding -> r_0026_4_complex in the cytoplasm. r_0026_4_complex_formation, no gene assigned.
- YJR148W_folding -> r_0029_complex in the cytoplasm. r_0029_complex_formation, no gene assigned.
- YOL064C_folding -> r_0032_complex in the cytoplasm. r_0032_complex_formation, no gene assigned.
- 2 YGL248W_folding -> r_0033_1_complex in the cytoplasm. r_0033_1_complex_formation, no gene assigned.
- YOR360C_folding -> r_0033_2_complex in the cytoplasm. r_0033_2_complex_formation, no gene assigned.
- YOR360C_folding -> r_0034_complex in the cytoplasm. r_0034_complex_formation, no gene assigned.
- YOR360C_folding -> r_0035_complex in the cytoplasm. r_0035_complex_formation, no gene assigned.
- YOR360C_folding -> r_0036_complex in the cytoplasm. r_0036_complex_formation, no gene assigned.
- YOR360C_folding -> r_0037_complex in the cytoplasm. r_0037_complex_formation, no gene assigned.
- YDR127W_folding -> r_0039_complex in the cytoplasm. r_0039_complex_formation, no gene assigned.
- YDR127W_folding -> r_0040_complex in the cytoplasm. r_0040_complex_formation, no gene assigned.
- YLR231C_folding -> r_0045_complex in the cytoplasm. r_0045_complex_formation, no gene assigned.
- 2 YJR025C_folding -> r_0058_complex in the cytoplasm. r_0058_complex_formation, no gene assigned.
- YER175C_folding -> r_0059_complex in the cytoplasm. r_0059_complex_formation, no gene assigned.
- YGL009C_folding -> r_0060_fwd_complex in the cytoplasm. r_0060_fwd_complex_formation, no gene assigned.
- YGL009C_folding -> r_0060_rvs_complex in the cytoplasm. r_0060_rvs_complex_formation, no gene assigned.
- YCL018W_folding -> r_0061_complex in the cytoplasm. r_0061_complex_formation, no gene assigned.
- YGR087C_folding -> r_0062_1_complex in the cytoplasm. r_0062_1_complex_formation, no gene assigned.
- 2 YLR044C_folding -> r_0062_2_complex in the cytoplasm. r_0062_2_complex_formation, no gene assigned.
- YLR134W_folding -> r_0062_3_complex in the cytoplasm. r_0062_3_complex_formation, no gene assigned.
- YGR087C_folding -> r_0064_2_complex in the cytoplasm. r_0064_2_complex_formation, no gene assigned.
- 2 YLR044C_folding -> r_0064_3_complex in the cytoplasm. r_0064_3_complex_formation, no gene assigned.
- YLR134W_folding -> r_0064_4_complex in the cytoplasm. r_0064_4_complex_formation, no gene assigned.
- YDR127W_folding -> r_0065_complex in the cytoplasm. r_0065_complex_formation, no gene assigned.
- YNR033W_folding -> r_0066_complex in the cytoplasm. r_0066_complex_formation, no gene assigned.
- YMR289W_folding -> r_0067_complex in the cytoplasm. r_0067_complex_formation, no gene assigned.
- YGR019W_folding -> r_0068_complex in the cytoplasm. r_0068_complex_formation, no gene assigned.
- YLR410W_folding -> r_0073_1_fwd_complex in the cytoplasm. r_0073_1_fwd_complex_formation, no gene assigned.
- YLR410W_folding -> r_0073_1_rvs_complex in the cytoplasm. r_0073_1_rvs_complex_formation, no gene assigned.
- YOR163W_folding -> r_0073_2_fwd_complex in the cytoplasm. r_0073_2_fwd_complex_formation, no gene assigned.
- YOR163W_folding -> r_0073_2_rvs_complex in the cytoplasm. r_0073_2_rvs_complex_formation, no gene assigned.
- YDR017C_folding -> r_0074_complex in the cytoplasm. r_0074_complex_formation, no gene assigned.
- YLR017W_folding -> r_0075_complex in the cytoplasm. r_0075_complex_formation, no gene assigned.
- YGL224C_folding -> r_0076_2_complex in the cytoplasm. r_0076_2_complex_formation, no gene assigned.
- YOR155C_folding -> r_0077_complex in the cytoplasm. r_0077_complex_formation, no gene assigned.
- YGL224C_folding -> r_0078_2_complex in the cytoplasm. r_0078_2_complex_formation, no gene assigned.
- YGR061C_folding -> r_0079_complex in the cytoplasm. r_0079_complex_formation, no gene assigned.
- YPL023C_folding -> r_0080_2_complex in the cytoplasm. r_0080_2_complex_formation, no gene assigned.
- YOR163W_folding -> r_0082_complex in the cytoplasm. r_0082_complex_formation, no gene assigned.
- YDR017C_folding -> r_0083_complex in the cytoplasm. r_0083_complex_formation, no gene assigned.
- YJR024C_folding -> r_0086_complex in the cytoplasm. r_0086_complex_formation, no gene assigned.
- 2 YPR118W_folding -> r_0087_fwd_complex in the cytoplasm. r_0087_fwd_complex_formation, no gene assigned.
- 2 YPR118W_folding -> r_0087_rvs_complex in the cytoplasm. r_0087_rvs_complex_formation, no gene assigned.
- YLR410W_folding -> r_0088_fwd_complex in the cytoplasm. r_0088_fwd_complex_formation, no gene assigned.
- YLR410W_folding -> r_0088_rvs_complex in the cytoplasm. r_0088_rvs_complex_formation, no gene assigned.
- YLR410W_folding -> r_0089_fwd_complex in the cytoplasm. r_0089_fwd_complex_formation, no gene assigned.
- YLR410W_folding -> r_0089_rvs_complex in the cytoplasm. r_0089_rvs_complex_formation, no gene assigned.
- YIL107C_folding -> r_0090_1_complex in the cytoplasm. r_0090_1_complex_formation, no gene assigned.
- YOL136C_folding -> r_0090_2_complex in the cytoplasm. r_0090_2_complex_formation, no gene assigned.
- YGR248W_folding -> r_0091_1_complex in the cytoplasm. r_0091_1_complex_formation, no gene assigned.
- YHR163W_folding -> r_0091_2_complex in the cytoplasm. r_0091_2_complex_formation, no gene assigned.
- YLR410W_folding -> r_0092_1_fwd_complex in the cytoplasm. r_0092_1_fwd_complex_formation, no gene assigned.
- YLR410W_folding -> r_0092_1_rvs_complex in the cytoplasm. r_0092_1_rvs_complex_formation, no gene assigned.
- YOR163W_folding -> r_0092_2_fwd_complex in the cytoplasm. r_0092_2_fwd_complex_formation, no gene assigned.
- YOR163W_folding -> r_0092_2_rvs_complex in the cytoplasm. r_0092_2_rvs_complex_formation, no gene assigned.
- YDR017C_folding -> r_0093_complex in the cytoplasm. r_0093_complex_formation, no gene assigned.
- YGR087C_folding -> r_0095_1_complex in the cytoplasm. r_0095_1_complex_formation, no gene assigned.
- 2 YLR044C_folding -> r_0095_2_complex in the cytoplasm. r_0095_2_complex_formation, no gene assigned.
- YLR134W_folding -> r_0095_3_complex in the cytoplasm. r_0095_3_complex_formation, no gene assigned.
- 4 YPL028W_folding -> r_0103_fwd_complex in the cytoplasm. r_0103_fwd_complex_formation, no gene assigned.
- 4 YPL028W_folding -> r_0103_rvs_complex in the cytoplasm. r_0103_rvs_complex_formation, no gene assigned.
- 4 YPL028W_folding -> r_0104_fwd_complex in the cytoplasm. r_0104_fwd_complex_formation, no gene assigned.
- 4 YPL028W_folding -> r_0104_rvs_complex in the cytoplasm. r_0104_rvs_complex_formation, no gene assigned.
- YLR153C_folding -> r_0112_2_complex in the cytoplasm. r_0112_2_complex_formation, no gene assigned.
- YLR153C_folding -> r_0114_complex in the cytoplasm. r_0114_complex_formation, no gene assigned.
- YPR002W_folding -> r_0117_fwd_complex in the cytoplasm. r_0117_fwd_complex_formation, no gene assigned.
- YPR002W_folding -> r_0117_rvs_complex in the cytoplasm. r_0117_rvs_complex_formation, no gene assigned.
- YNL141W_folding -> r_0138_complex in the cytoplasm. r_0138_complex_formation, no gene assigned.
- 2 YDR441C_folding -> r_0139_1_complex in the cytoplasm. r_0139_1_complex_formation, no gene assigned.
- 2 YML022W_folding -> r_0139_2_complex in the cytoplasm. r_0139_2_complex_formation, no gene assigned.
- YNL141W_folding -> r_0140_complex in the cytoplasm. r_0140_complex_formation, no gene assigned.
- YML035C_folding -> r_0143_complex in the cytoplasm. r_0143_complex_formation, no gene assigned.
- YER043C_folding -> r_0144_complex in the cytoplasm. r_0144_complex_formation, no gene assigned.
- YNR058W_folding -> r_0146_fwd_complex in the cytoplasm. r_0146_fwd_complex_formation, no gene assigned.
- YNR058W_folding -> r_0146_rvs_complex in the cytoplasm. r_0146_rvs_complex_formation, no gene assigned.
- YJL005W_folding -> r_0147_complex in the cytoplasm. r_0147_complex_formation, no gene assigned.
- YDL166C_folding -> r_0148_1_complex in the cytoplasm. r_0148_1_complex_formation, no gene assigned.
- 2 YDR226W_folding -> r_0148_2_complex in the cytoplasm. r_0148_2_complex_formation, no gene assigned.
- YLR359W_folding -> r_0151_complex in the cytoplasm. r_0151_complex_formation, no gene assigned.
- YLR359W_folding -> r_0152_fwd_complex in the cytoplasm. r_0152_fwd_complex_formation, no gene assigned.
- YLR359W_folding -> r_0152_rvs_complex in the cytoplasm. r_0152_rvs_complex_formation, no gene assigned.
- YNL220W_folding -> r_0153_complex in the cytoplasm. r_0153_complex_formation, no gene assigned.
- YKL001C_folding -> r_0154_complex in the cytoplasm. r_0154_complex_formation, no gene assigned.
- YOR335C_folding -> r_0157_complex in the cytoplasm. r_0157_complex_formation, no gene assigned.
- YGR177C_folding -> r_0158_1_complex in the cytoplasm. r_0158_1_complex_formation, no gene assigned.
- YGR177C_folding -> r_0159_1_complex in the cytoplasm. r_0159_1_complex_formation, no gene assigned.
- YGR177C_folding -> r_0160_1_complex in the cytoplasm. r_0160_1_complex_formation, no gene assigned.
- YGR177C_folding -> r_0161_1_complex in the cytoplasm. r_0161_1_complex_formation, no gene assigned.
- YGR177C_folding -> r_0162_1_complex in the cytoplasm. r_0162_1_complex_formation, no gene assigned.
- YMR303C_folding -> r_0163_complex in the cytoplasm. r_0163_complex_formation, no gene assigned.
- YDR368W_folding -> r_0164_1_complex in the cytoplasm. r_0164_1_complex_formation, no gene assigned.
- YHR104W_folding -> r_0164_2_complex in the cytoplasm. r_0164_2_complex_formation, no gene assigned.
- YDL168W_folding -> r_0166_2_complex in the cytoplasm. r_0166_2_complex_formation, no gene assigned.
- 4 YOL086C_folding -> r_0166_3_complex in the cytoplasm. r_0166_3_complex_formation, no gene assigned.
- YCR105W_folding -> r_0168_1_complex in the cytoplasm. r_0168_1_complex_formation, no gene assigned.
- YDR368W_folding -> r_0168_2_complex in the cytoplasm. r_0168_2_complex_formation, no gene assigned.
- 2 YMR318C_folding -> r_0168_3_complex in the cytoplasm. r_0168_3_complex_formation, no gene assigned.
- YDL168W_folding -> r_0169_2_complex in the cytoplasm. r_0169_2_complex_formation, no gene assigned.
- 4 YOL086C_folding -> r_0169_3_complex in the cytoplasm. r_0169_3_complex_formation, no gene assigned.
- YCR105W_folding -> r_0171_1_complex in the cytoplasm. r_0171_1_complex_formation, no gene assigned.
- 2 YMR318C_folding -> r_0171_2_complex in the cytoplasm. r_0171_2_complex_formation, no gene assigned.
- YMR169C_folding -> r_0172_2_complex in the cytoplasm. r_0172_2_complex_formation, no gene assigned.
- YMR170C_folding -> r_0172_3_complex in the cytoplasm. r_0172_3_complex_formation, no gene assigned.
- YPL061W_folding -> r_0173_complex in the cytoplasm. r_0173_complex_formation, no gene assigned.
- YPL061W_folding -> r_0177_complex in the cytoplasm. r_0177_complex_formation, no gene assigned.
- YDL168W_folding -> r_0179_2_complex in the cytoplasm. r_0179_2_complex_formation, no gene assigned.
- 4 YOL086C_folding -> r_0179_3_complex in the cytoplasm. r_0179_3_complex_formation, no gene assigned.